Zea_mays_SEED_model (dengxiao01/model_contorl): Folate biosynthesis
Organism: Zea mays
14 reactions.
The model file names no subsystems; reactions are grouped by the subsystem or pathway that their identifiers have in BiGG, VMH, KEGG or MetaCyc, so a group may be only a fragment of its pathway.

- ATP + L-Glutamate + Tetrahydrofolate -> ADP + Phosphate + H+ + THF-L-glutamate in the cytosol_0. Tetrahydrofolate:L-glutamate gamma-ligase (ADP-forming) (EC 6.3.2.17), encoded by unknown gene.
- ATP + L-Glutamate + Tetrahydrofolate -> ADP + Phosphate + H+ + THF-L-glutamate in the mitochondria_0. Tetrahydrofolate:L-glutamate gamma-ligase (ADP-forming) (EC 6.3.2.17), encoded by unknown gene.
- L-Glutamine + Chorismate <-> L-Glutamate + ADC in the stroma_0. chorismate:L-glutamine aminotransferase (EC 2.6.1.85), encoded by unknown gene.
- ATP + L-Glutamate + Tetrahydrofolate -> ADP + Phosphate + H+ + THF-L-glutamate in the stroma_0. Tetrahydrofolate:L-glutamate gamma-ligase (ADP-forming) (EC 6.3.2.17), encoded by unknown gene.
- ADC -> Pyruvate + H+ + ABEE in the stroma_0. aminodeoxychorismate lyase d0 (EC 4.1.3.38), encoded by unknown gene.
- ATP + 6-hydroxymethyl dihydropterin -> AMP + H+ + 2-Amino-4-hydroxy-6-hydroxymethyl-7-8-dihydropteridinediphosphate in the mitochondria_0. ATP 2 amino 4 hydroxy 6 hydroxymethyl 7 8 dihydropteridine 6 pyrophosphotransferase m0 (EC 2.7.6.3), encoded by unknown gene.
- ABEE + 2-Amino-4-hydroxy-6-hydroxymethyl-7-8-dihydropteridinediphosphate -> PPi + H+ + Dihydropteroate in the mitochondria_0. 2 amino 4 hydroxy 6 hydroxymethyl 7 8 dihydropteridine diphosphate 4 aminobenzoate 2 amino 4 hydroxydihydropteridine 6 methenyltransferase m0 (EC 2.5.1.15), encoded by unknown gene.
- ATP + L-Glutamate + Dihydropteroate -> ADP + Phosphate + H+ + Dihydrofolate in the mitochondria_0. 7,8-dihydrofolate synthetase (EC 6.3.2.12, 6.3.2.17), encoded by unknown gene.
- Dihydroneopterin <-> Glycolaldehyde + 6-hydroxymethyl dihydropterin in the cytosol_0. 2 amino 4 hydroxy 6 D erythro 1 2 3 trihydroxypropyl 7 8 dihydropteridine glycolaldehyde lyase (EC 4.1.2.25), encoded by unknown gene.
- ATP + 6-hydroxymethyl dihydropterin -> AMP + H+ + 2-Amino-4-hydroxy-6-hydroxymethyl-7-8-dihydropteridinediphosphate in the cytosol_0. ATP 2 amino 4 hydroxy 6 hydroxymethyl 7 8 dihydropteridine 6 pyrophosphotransferase (EC 2.7.6.3), encoded by unknown gene.
- ABEE + 2-Amino-4-hydroxy-6-hydroxymethyl-7-8-dihydropteridinediphosphate -> PPi + H+ + Dihydropteroate in the cytosol_0. 2 amino 4 hydroxy 6 hydroxymethyl 7 8 dihydropteridine diphosphate 4 aminobenzoate 2 amino 4 hydroxydihydropteridine 6 methenyltransferase (EC 2.5.1.15), encoded by unknown gene.
- Phosphate + Dihydroneopterin <-> H2O + Dihydroneopterin phosphate in the cytosol_0. Dihydroneopterin monophosphate dephosphorylase (EC 3.6.1.-), encoded by unknown gene.
- H2O + 7,8-Dihydroneopterin 3'-triphosphate -> PPi + 2 H+ + Dihydroneopterin phosphate in the cytosol_0. Dihydroneopterin triphosphate pyrophosphatase (EC 3.6.1.-, 3.6.1.67), encoded by unknown gene.
- ADC -> Pyruvate + H+ + ABEE in the cytosol_0. aminodeoxychorismate lyase (EC 4.1.3.38), encoded by unknown gene.